One subsystem of AGORA2 Escherichia coli ATCC 25922, a genome-scale metabolic model of Escherichia coli ATCC 25922, version 2.01: 3 reactions and 4 genes.

- ATP + Dimethylallyl diphosphate + H+ ⇌ Isopentenyladenosine-5-triphosphate + Diphosphate in the cytosol. 2-Isopentenyl-diphosphate:ATP delta2-isopentenyltransferase, encoded by WP_000764731.1 or DR76_RS06840.
- O-Acetyl-L-serine + trans-Zeatin ⇌ Acetate + H+ + Lupinate in the cytosol. O-Acetyl-L-serine acetate-lyase (adding N6-substituted adenine), encoded by WP_001192278.1 or WP_001109213.1.
- ADP + Dimethylallyl diphosphate + H+ ⇌ Isopnetenyladenosine-5-diphosphate + Diphosphate in the cytosol. 2-Isopentenyl-diphosphate:ADP delta2-isopentenyltransferase, encoded by DR76_RS06840 or WP_000764731.1.

Genes: WP_000764731.1, DR76_RS06840, WP_001192278.1, WP_001109213.1

Subsystem: Zeatin biosynthesis